# Cardiolipin Biosynthesis CL(10:0/i-12:0/a-17:0/i-24:0) (SMP0180411)

Organism: Homo sapiens
Category: Metabolic

## Description
Cardiolipin (CL) is an important component of the inner mitochondrial membrane where it constitutes about 20% of the total lipid composition. It is essential for the optimal function of numerous enzymes that are involved in mitochondrial energy metabolism (Wikipedia). Cardiolipin biosynthesis occurs mainly in the mitochondria, but there also exists an alternative synthesis route for CDP-diacylglycerol that takes place in the endoplasmic reticulum. This second route may supplement this pathway. All membrane-localized enzymes are coloured dark green in the image. First, dihydroxyacetone phosphate (or glycerone phosphate) from glycolysis is used by the cytosolic enzyme glycerol-3-phosphate dehydrogenase [NAD(+)] to synthesize sn-glycerol 3-phosphate. Second, the mitochondrial outer membrane enzyme glycerol-3-phosphate acyltransferase esterifies an acyl-group to the sn-1 position of sn-glycerol 3-phosphate to form 1-acyl-sn-glycerol 3-phosphate (lysophosphatidic acid or LPA). Third, the enzyme 1-acyl-sn-glycerol-3-phosphate acyltransferase converts LPA into phosphatidic acid (PA or 1,2-diacyl-sn-glycerol 3-phosphate) by esterifying an acyl-group to the sn-2 position of the glycerol backbone. PA is then transferred to the inner mitochondrial membrane to continue cardiolipin synthesis. Fourth, magnesium-dependent phosphatidate cytidylyltransferase catalyzes the conversion of PA into CDP-diacylglycerol. Fifth, CDP-diacylglycerol--glycerol-3-phosphate 3-phosphatidyltransferase synthesizes phosphatidylglycerophosphate (PGP). Sixth, phosphatidylglycerophosphatase and protein-tyrosine phosphatase dephosphorylates PGP to form phosphatidylglycerol (PG). Last, cardiolipin synthase catalyzes the synthesis of cardiolipin by transferring a phosphatidyl group from a second CDP-diacylglycerol to PG. It requires a divalent metal cation cofactor.

## Reactions among these elements
1. Dihydroxyacetone phosphate + NADH => Glycerol 3-phosphate + NAD; catalysed by Glycerol-3-phosphate dehydrogenase [NAD(+)], cytoplasmic (GPD1)
2. Decanoyl-CoA + Glycerol 3-phosphate => Coenzyme A + LysoPA(10:0/0:0); catalysed by Glycerol-3-phosphate acyltransferase (GPAM), glycerol-3-phosphate acyltransferase
3. LysoPA(10:0/0:0) + Isododecanoyl-CoA => Coenzyme A + PA(10:0/i-12:0); catalysed by 1-Acyl-sn-glycerol-3-phosphate acyltransferase epsilon

## Proteins
Glycerol-3-phosphate dehydrogenase [NAD(+)], cytoplasmic (GPD1, P21695); 1-Acyl-sn-glycerol-3-phosphate acyltransferase epsilon (AGPAT5, Q9NUQ2); Phosphatidate cytidylyltransferase 2 (CDS2, O95674); CDP-diacylglycerol--glycerol-3-phosphate 3-phosphatidyltransferase, mitochondrial (PGS1, Q32NB8); Phosphatidylglycerophosphatase and protein-tyrosine phosphatase 1 (PTPMT1, Q8WUK0); Cardiolipin synthase (CRLS1, Q9UJA2); Glycerol-3-phosphate acyltransferase

## Genes in the diagram
GPAM

## Metabolites
CDP-DG(a-17:0/i-24:0); Coenzyme A; Cytidine monophosphate; Cytidine triphosphate; Decanoyl-CoA; Dihydroxyacetone phosphate; Glycerol 3-phosphate; Hydrogen Ion; Isododecanoyl-CoA; LysoPA(10:0/0:0); NAD; NADH; PA(10:0/i-12:0); PG(16:0/16:0); Phosphate; Pyrophosphate; Water

## References
PMID 16678169, PMID 21173190, PMID 22409430, PMID 18238778, PMID 16460752, PMID 24549054, PMID 7772607, PMID 14702039, PMID 17974005